# Nitrogen cycle - Mycobacterium ostraviense
KEGG pathway mot01310
Organism: Mycobacterium ostraviense (Prokaryotes > Bacteria > Actinomycetota > Mycobacterium)
Derived from the reference map by orthology, which does not show that the pathway is active here.
Only part of this genome's gene assignments is listed here.
Class: Pathway map

Dissimilatory nitrate reduction, nitrate => ammonia (module M00530, complete in this genome)
1. Nitrate => Nitrite. Nitrite + Acceptor + H2O <=> Nitrate + Reduced acceptor (R00798, EC 1.7.99.-). Catalysed by nitrate reductase / nitrite oxidoreductase, beta subunit: narH (LTS72_03850), narH (LTS72_16290); nitrate reductase gamma subunit: narI (LTS72_03860), narI (LTS72_16280). Alternatively: Nitrate + Hydroquinone <=> Nitrite + Quinone + H2O (R09497, EC 1.7.5.1). Catalysed by nitrate reductase / nitrite oxidoreductase, beta subunit: narH; nitrate reductase gamma subunit: narI.
2. Nitrite => Ammonia. Ammonia + 3 NAD+ + 2 H2O <=> Nitrite + 3 NADH + 3 H+ (R00787, EC 1.7.1.15). Catalysed by nitrite reductase (NADH) large subunit: nirB (LTS72_16270), nirB (LTS72_23345); nitrite reductase (NADH) small subunit: nirD (LTS72_16265), nirD (LTS72_23340).

Modules complete in this genome
  Dissimilatory nitrate reduction, nitrate => ammonia (M00530)
